Lactobacillus delbrueckii subsp. bulgaricus ND02 (Tjmoutinho/Lactobacillus): Glycine, serine and threonine metabolism
Organism: Lactobacillus delbrueckii subsp. bulgaricus ND02
17 reactions and 20 genes.
The model file names no subsystems; reactions are grouped by the subsystem or pathway that their identifiers have in BiGG, VMH, KEGG or MetaCyc, so a group may be only a fragment of its pathway.

- ATP + L-Aspartate <-> ADP + 4-Phospho-L-aspartate in the cytosol. ATP:L-aspartate 4-phosphotransferase (EC 2.7.2.4), encoded by 767455_._3_._peg_._1044 or 767455_._3_._peg_._1302 or 767455_._3_._peg_._1303.
- NADPH + H+ + 4-Phospho-L-aspartate -> NADP + Phosphate + L-Aspartate4-semialdehyde in the cytosol. L-Aspartate-4-semialdehyde:NADP+ oxidoreductase (phosphorylating) (EC 1.2.1.11), encoded by 767455_._3_._peg_._1301 or 767455_._3_._peg_._1301.
- NAD + L-Homoserine <-> NADH + H+ + L-Aspartate4-semialdehyde in the cytosol. L-Homoserine:NAD+ oxidoreductase (EC 1.1.1.3), encoded by 767455_._3_._peg_._1304 or 767455_._3_._peg_._1304.
- NADP + L-Homoserine <-> NADPH + H+ + L-Aspartate4-semialdehyde in the cytosol. L-Homoserine:NADP+ oxidoreductase (EC 1.1.1.3), encoded by 767455_._3_._peg_._1304 or 767455_._3_._peg_._1304.
- ATP + Glycerate <-> ADP + H+ + 3-Phosphoglycerate in the cytosol. ATP:(R)-glycerate 3-phosphotransferase (EC 2.7.1.31), encoded by 767455_._3_._peg_._954 or 767455_._3_._peg_._25.
- NAD + 3-Phosphoglycerate <-> NADH + H+ + 3-Phosphonooxypyruvate in the cytosol. 3-Phospho-D-glycerate:NAD+ 2-oxidoreductase (EC 1.1.1.95), encoded by 767455_._3_._peg_._1000 or 767455_._3_._peg_._932.
- 2-Oxoglutarate + phosphoserine <-> L-Glutamate + 3-Phosphonooxypyruvate in the cytosol. 3-Phosphoserine:2-oxoglutarate aminotransferase (EC 2.6.1.52), encoded by 767455_._3_._peg_._933.
- NADP + Glycerate <-> NADPH + H+ + Hydroxypyruvate in the cytosol. D-Glycerate:NADP+ 2-oxidoreductase (EC 1.1.1.79, 1.1.1.81), encoded by 767455_._3_._peg_._741 or 767455_._3_._peg_._741.
- NAD + Glycerate <-> NADH + H+ + Hydroxypyruvate in the cytosol. D-Glycerate:NAD+ 2-oxidoreductase (EC 1.1.1.26, 1.1.1.29, 1.1.1.81), encoded by 767455_._3_._peg_._741 or 767455_._3_._peg_._741 or 767455_._3_._peg_._741.
- ATP + L-Homoserine <-> ADP + H+ + O-Phospho-L-homoserine in the cytosol. ATP:L-homoserine O-phosphotransferase (EC 2.7.1.39), encoded by 767455_._3_._peg_._1675.
- H2O + O-Phospho-L-homoserine -> Phosphate + L-Threonine in the cytosol. O-phospho-L-homoserine phosphate-lyase (adding water;L-threonine-forming) (EC 4.2.3.1, 4.2.99.2), encoded by 767455_._3_._peg_._1676.
- NADP + Choline <-> NADPH + H+ + Betaine aldehyde in the cytosol. rxn12191 (EC 1.1.1.-, 1.1.1.1), encoded by 767455_._3_._peg_._1103 or 767455_._3_._peg_._1618 or 767455_._3_._peg_._838 or 767455_._3_._peg_._972.
- NAD + Choline <-> NADH + H+ + Betaine aldehyde in the cytosol. choline dehydrogenase (EC 1.1.1.1), encoded by 767455_._3_._peg_._1103 or 767455_._3_._peg_._1618 or 767455_._3_._peg_._838 or 767455_._3_._peg_._972.
- L-Serine + H+ + H2S <-> H2O + L-Cysteine in the cytosol. L-serine hydro-lyase (adding hydrogen sulfide, L-cysteine-forming) (EC 4.2.1.22), encoded by 767455_._3_._peg_._1279.
- Tetrahydrofolate + S-Aminomethyldihydrolipoylprotein -> NH3 + 5-10-Methylenetetrahydrofolate + Dihydrolipolprotein in the cytosol. S-aminomethyldihydrolipoylprotein:(6S)-tetrahydrofolate aminomethyltransferase (ammonia-forming) (EC 2.1.2.10), encoded by 767455_._3_._peg_._1375.
- H2O + Cystathionine -> NH3 + L-Cysteine + 2-Oxobutyrate in the cytosol. L-cystathionine cysteine-lyase (deaminating; 2-oxobutanoate-forming) (EC 4.4.1.1), encoded by 767455_._3_._peg_._1280.
- S-Adenosyl-homocysteine + H+ + Sarcosine -> S-Adenosyl-L-methionine + Glycine in the cytosol. S-Adenosyl-L-methionine:glycine N-methyltransferase (EC 2.1.1.156, 2.1.1.162, 2.1.1.20), no gene assigned.

Genes: 767455_._3_._peg_._1044, 767455_._3_._peg_._1302, 767455_._3_._peg_._1303, 767455_._3_._peg_._954, 767455_._3_._peg_._25, 767455_._3_._peg_._1304, 767455_._3_._peg_._1301, 767455_._3_._peg_._741, 767455_._3_._peg_._1675, 767455_._3_._peg_._1103, 767455_._3_._peg_._1618, 767455_._3_._peg_._838, 767455_._3_._peg_._972, 767455_._3_._peg_._1676, 767455_._3_._peg_._1279, 767455_._3_._peg_._1000, 767455_._3_._peg_._932, 767455_._3_._peg_._1375, 767455_._3_._peg_._1280, 767455_._3_._peg_._933